Tyrosine metabolism in Halotalea alkalilenta
Subsystem of KBase model GCF_001648175.1, a genome-scale metabolic model of Halotalea alkalilenta. It holds 3 reactions and 2 genes.
The model file names no subsystems; reactions are grouped by the subsystem or pathway that their identifiers have in BiGG, VMH, KEGG or MetaCyc, so a group may be only a fragment of its pathway.

1. 3-Hydroxyphenylacetate,NADH:oxygen oxidoreductase (3-hydroxylating), EC 1.14.13.3, 1.14.14.9
   NADH + O2 + H+ + 3-Hydroxyphenylacetate -> H2O + NAD + Homoprotocatechuate  (cytosol)
   Genes: A5892_RS03495

2. L-tyrosine carboxy-lyase (tyramine-forming), EC 4.1.1.25, 4.1.1.28
   H+ + L-Tyrosine -> CO2 + Tyramine  (cytosol)
   Genes: A5892_RS19285

3. 4-hydroxyphenylacetate,NADH:oxygen oxidoreductase (3-hydroxylating), EC 1.14.13.3, 1.14.14.9
   NADH + O2 + H+ + 4-Hydroxyphenylacetate -> H2O + NAD + Homoprotocatechuate  (cytosol)
   Genes: A5892_RS03495

Genes: A5892_RS03495, A5892_RS19285